SRR9275266.asm1 (Gibbons-Lab/2021_microbiome_course_data): Valine, leucine and isoleucine degradation
Organism: an organism or community that the file does not name
8 reactions and 6 genes.
The model file names no subsystems; reactions are grouped by the subsystem or pathway that their identifiers have in BiGG, VMH, KEGG or MetaCyc, so a group may be only a fragment of its pathway.

reaction | equation | compartment | EC | gene rule | PMID
2 Methylprop 2 enoyl CoA  2 Methylbut 2 enoyl CoA | Trans-2-Methylbut-2-enoyl-CoA + H2O → (S)-3-Hydroxy-2-methylbutyryl-CoA | cytosol | 4.2.1.17 | - | -
3 hydroxyacyl CoA dehydrogenase  2 Methylacetoacetyl CoA | (S)-3-Hydroxy-2-methylbutyryl-CoA + NAD+ ⇌ 2-Methyl-3-acetoacetyl-CoA + H+ + NADH | cytosol | 1.1.1.178, 1.1.1.35 | k79_203_32 | -
2-Methylacetyl-CoA thiolase | 2-Methyl-3-acetoacetyl-CoA + CoA → Acetyl-CoA + Propanoyl-CoA | cytosol | 2.3.1.16, 2.3.1.9 | - | -
Methylcrotonoyl-CoA carboxylase | 3-Methylbut-2-enoyl-CoA + ATP + Bicarbonate → 3-Methylglutaconyl-CoA + ADP + H+ + Phosphate | cytosol | 6.4.1.4 | k79_166_26 or k79_290_30 | -
Methylglutaconyl-CoA hydratase | 3-Methylglutaconyl-CoA + H2O ⇌ Hydroxymethylglutaryl CoA | cytosol | 4.2.1.18 | - | -
2-oxoisovalerate dehydrogenase (acylating; 4-methyl-2-oxopentaoate) | 4-Methyl-2-oxopentanoate + CoA + NAD+ ⇌ CO2 + Isovaleryl-CoA + NADH | cytosol | 1.2.1.25 | k79_166_48 or k79_43_23 or k79_44_31 | -
2-oxoisovalerate dehydrogenase (acylating; 3-methyl-2-oxobutanoate) | 3-Methyl-2-oxobutanoate + CoA + NAD+ → CO2 + Isobutyryl-CoA + NADH | cytosol | 1.2.1.25 | k79_166_48 or k79_43_23 or k79_44_31 | -
2-oxoisovalerate dehydrogenase (acylating; 3-methyl-2-oxopentanoate) | (S)-3-Methyl-2-oxopentanoate + CoA + NAD+ → 2-Methylbutanoyl-CoA + CO2 + NADH | cytosol | 1.2.1.25 | k79_166_48 or k79_43_23 or k79_44_31 | -